Glycine, serine and threonine metabolism in Butyrivibrio proteoclasticus B316
Subsystem of KBase model GCF_000145035.1, a genome-scale metabolic model of Butyrivibrio proteoclasticus B316. It holds 16 reactions and 16 genes.
The model file names no subsystems; reactions are grouped by the subsystem or pathway that their identifiers have in BiGG, VMH, KEGG or MetaCyc, so a group may be only a fragment of its pathway.

1. ATP:L-aspartate 4-phosphotransferase (rxn00337_c0), EC 2.7.2.4
   ATP + L-Aspartate ⇌ ADP + 4-Phospho-L-aspartate  (cytosol)
   Genes: BPR_RS12335

2. L-Aspartate-4-semialdehyde:NADP+ oxidoreductase (phosphorylating) (rxn01643_c0), EC 1.2.1.11
   NADPH + H+ + 4-Phospho-L-aspartate → NADP + Phosphate + L-Aspartate4-semialdehyde  (cytosol)
   Genes: BPR_RS08455

3. L-Homoserine:NAD+ oxidoreductase (rxn01301_c0), EC 1.1.1.3
   NAD + L-Homoserine ⇌ NADH + H+ + L-Aspartate4-semialdehyde  (cytosol)
   Genes: BPR_RS12340

4. L-Homoserine:NADP+ oxidoreductase (rxn01302_c0), EC 1.1.1.3
   NADP + L-Homoserine ⇌ NADPH + H+ + L-Aspartate4-semialdehyde  (cytosol)
   Genes: BPR_RS12340

5. ATP:(R)-glycerate 3-phosphotransferase (rxn01102_c0), EC 2.7.1.31
   ATP + Glycerate ⇌ ADP + H+ + 3-Phosphoglycerate  (cytosol)
   Genes: BPR_RS00700

6. 3-Phospho-D-glycerate:NAD+ 2-oxidoreductase (rxn01101_c0), EC 1.1.1.95
   NAD + 3-Phosphoglycerate ⇌ NADH + H+ + 3-Phosphonooxypyruvate  (cytosol)
   Genes: BPR_RS06830 and BPR_RS00980

7. 3-Phosphoserine:2-oxoglutarate aminotransferase (rxn02914_c0), EC 2.6.1.52
   2-Oxoglutarate + phosphoserine ⇌ L-Glutamate + 3-Phosphonooxypyruvate  (cytosol)
   Genes: BPR_RS06825

8. ATP:L-homoserine O-phosphotransferase (rxn01300_c0), EC 2.7.1.39
   ATP + L-Homoserine ⇌ ADP + H+ + O-Phospho-L-homoserine  (cytosol)
   Genes: BPR_RS05815

9. O-phospho-L-homoserine phosphate-lyase (adding water;L-threonine-forming) (rxn01069_c0), EC 4.2.3.1, 4.2.99.2
   H2O + O-Phospho-L-homoserine → Phosphate + L-Threonine  (cytosol)
   Genes: BPR_RS05415

10. L-threonine ammonia-lyase (2-oxobutanoate-forming) (rxn00737_c0), EC 4.3.1.19
   L-Threonine → NH3 + 2-Oxobutyrate  (cytosol)
   Genes: BPR_RS07985

11. L-threonine acetaldehyde-lyase (glycine-forming) (rxn00541_c0), EC 4.1.2.5
   L-Threonine ⇌ Glycine + Acetaldehyde  (cytosol)
   Genes: BPR_RS14485

12. 5,10-Methylenetetrahydrofolate:glycine hydroxymethyltransferase (rxn00692_c0), EC 2.1.2.1
   H2O + Glycine + 5-10-Methylenetetrahydrofolate ⇌ L-Serine + Tetrahydrofolate  (cytosol)
   Genes: BPR_RS09100

13. L-serine ammonia-lyase (rxn00165_c0), EC 4.2.1.13, 4.3.1.17, 4.3.1.19
   L-Serine → NH3 + Pyruvate  (cytosol)
   Genes: BPR_RS08705 and BPR_RS08710

14. L-serine hydro-lyase [adding 1-C-(indol-3-yl)glycerol 3-phosphate; L-tryptophan and glyceraldehyde-3-phosphate-forming] (rxn01964_c0), EC 4.2.1.20
   L-Serine + Indoleglycerol phosphate → H2O + L-Tryptophan + Glyceraldehyde3-phosphate  (cytosol)
   Genes: BPR_RS00040 and BPR_RS00045

15. Succinyl-CoA:glycine C-succinyl-transferase(decarboxylating) (rxn00599_c0), EC 2.3.1.37
   Glycine + H+ + Succinyl-CoA → CoA + CO2 + 5-Aminolevulinate  (cytosol)

16. O-phospho-L-serine phosphohydrolase (rxn00420_c0), EC 3.1.3.3
   H2O + phosphoserine → Phosphate + L-Serine  (cytosol)

Genes: BPR_RS08705, BPR_RS08710, BPR_RS12335, BPR_RS00700, BPR_RS09100, BPR_RS12340, BPR_RS08455, BPR_RS07985, BPR_RS05815, BPR_RS05415, BPR_RS06830, BPR_RS00980, BPR_RS14485, BPR_RS00040, BPR_RS00045, BPR_RS06825